Tyrosine metabolism in Rothia mucilaginosa (strain DY-18)
Subsystem of Path2Models BMID000000141962, a genome-scale metabolic model of Rothia mucilaginosa (strain DY-18). It holds 12 reactions and 11 genes.
The model assigns no subsystems; reactions are grouped by the KEGG pathway of their KEGG reaction, so a group may be only a fragment of its pathway. Arrows are two-way because the pipeline did not curate directions.

1. Succinate-semialdehyde:NADP+ oxidoreductase, EC 1.2.1.16, 1.2.1.79
   2 H(+) + succinate(2-) + NADPH <=> 4-oxobutanoate + H2O + NADP(+)  (intracellular)
   Genes: RMDY18_00860

2. Succinate-semialdehyde:NAD+ oxidoreductase, EC 1.2.1.16, 1.2.1.24
   2 H(+) + NADH(2-) + succinate(2-) <=> 4-oxobutanoate + H2O + NAD(+)  (intracellular)
   Genes: RMDY18_00860

3. 3,4-dihydroxyphenylethyleneglycol:NAD+ oxidoreductase, EC 1.1.1.1
   3,4-dihydroxyphenylethyleneglycol + NAD(+) <=> H(+) + NADH(2-) + 3,4-dihydroxymandelaldehyde  (intracellular)
   Genes: RMDY18_08320

4. 3,4-Dihydroxymandelaldehyde:NAD+ oxidoreductase, EC 1.2.1.3, 1.2.1.5
   H(+) + H(+) + NADH(2-) + 3,4-dihydroxymandelate <=> 3,4-dihydroxymandelaldehyde + H2O + NAD(+)  (intracellular)
   Genes: MetaCyc_GH63_86_MONOMER or MetaCyc_GH63_1196_MONOMER or MetaCyc_GH63_1354_MONOMER

5. 3,4-Dihydroxyphenylacetaldehyde:NAD+ oxidoreductase, EC 1.2.1.29, 1.2.1.3, 1.2.1.5
   2 H(+) + NADH(2-) + (3,4-dihydroxyphenyl)acetate <=> 3,4-dihydroxyphenylacetaldehyde + H2O + NAD(+)  (intracellular)
   Genes: MetaCyc_GH63_86_MONOMER or MetaCyc_GH63_1196_MONOMER or MetaCyc_GH63_1354_MONOMER

6. 3-Methoxy-4-hydroxyphenylglycolaldehyde:NAD+ oxidoreductase, EC 1.2.1.3, 1.2.1.5
   2 H(+) + NADH(2-) + vanillylmandelate <=> 3-methoxy-4-hydroxyphenylglycolaldehyde + H2O + NAD(+)  (intracellular)
   Genes: MetaCyc_GH63_86_MONOMER or MetaCyc_GH63_1196_MONOMER or MetaCyc_GH63_1354_MONOMER

7. L-tyrosine:2-oxoglutarate aminotransferase, EC 2.6.1.1, 2.6.1.5, 2.6.1.57, 2.6.1.9
   2-oxoglutarate + L-tyrosine zwitterion <=> 3-(4-hydroxyphenyl)pyruvate + L-glutamate  (intracellular)
   Genes: RMDY18_02150

8. L-Tyrosine:oxygen oxidoreductase (deaminating), EC 1.4.3.2
   H(+) + H2O + dioxygen + L-tyrosine zwitterion <=> H(+) + NH4(+) + 3-(4-hydroxyphenyl)pyruvate + hydrogen peroxide  (intracellular)
   Genes: RMDY18_02150

9. L-tyrosine:pyruvate aminotransferase, EC 2.6.1.58
   pyruvate + L-tyrosine zwitterion <=> 3-(4-hydroxyphenyl)pyruvate + L-alanine zwitterion  (intracellular)
   Genes: RMDY18_02150

10. 4-Hydroxyphenylpyruvate:oxygen oxidoreductase (hydroxylating,decarboxylating), EC 1.13.11.27
   CO(2) + homogentisate <=> 3-(4-hydroxyphenyl)pyruvate + dioxygen  (intracellular)
   Genes: MetaCyc_GH63_1636_MONOMER

11. R03943, EC 2.1.1.-
   H(+) + S-adenosyl-L-homocysteine + Hordenine <=> S-adenosyl-L-methionine + N-methyltyraminium  (intracellular)
   Genes: RMDY18_10720 or RMDY18_12360

12. R04895, EC 4.2.1.-
   2-oxohept-3-enedioate + H2O <=> 4-hydroxy-2-ketopimelate  (intracellular)
   Genes: MetaCyc_GH63_754_MONOMER or MetaCyc_GH63_914_MONOMER

Genes: RMDY18_00860, RMDY18_08320, RMDY18_02150, RMDY18_10720, RMDY18_12360, MetaCyc_GH63_86_MONOMER, MetaCyc_GH63_1196_MONOMER, MetaCyc_GH63_1354_MONOMER, MetaCyc_GH63_1636_MONOMER, MetaCyc_GH63_754_MONOMER, MetaCyc_GH63_914_MONOMER